Metabolic pathways - Struthio camelus australis (South African ostrich) (part 8 of 12)
KEGG pathway scam01100
Organism: Struthio camelus australis (South African ostrich) (Eukaryotes > Animals > Birds > Palaeognathae)
The steps and any description are KEGG's general ones. This genome's genes are matched to them by orthology.

Further reactions
- L-Proline <=> Hydroxyproline. L-Proline + 2-Oxoglutarate + Oxygen <=> Hydroxyproline + Succinate + CO2 (R01252, EC 1.14.11.2). Catalysed by prolyl 4-hydroxylase: P4HA1 (104144403), P4HA2 (104146851).
- Hydroxyproline <=> L-1-Pyrroline-3-hydroxy-5-carboxylate. Hydroxyproline + NAD+ <=> L-1-Pyrroline-3-hydroxy-5-carboxylate + NADH + H+ (R03291, EC 1.5.1.2). Catalysed by pyrroline-5-carboxylate reductase: PYCR1.
- Hydroxyproline <=> L-1-Pyrroline-3-hydroxy-5-carboxylate. Hydroxyproline + NADP+ <=> L-1-Pyrroline-3-hydroxy-5-carboxylate + NADPH + H+ (R03293, EC 1.5.1.2). Catalysed by pyrroline-5-carboxylate reductase: PYCR1.
- alpha-D-Ribose 1-phosphate <=> D-Ribose 5-phosphate (R01057, EC 5.4.2.2, 5.4.2.7). Catalysed by phosphoglucomutase: PGM1; phosphoglucomutase / phosphopentomutase: PGM2.
- UMP <=> UTP. UTP + H2O <=> UMP + Diphosphate (R00662, EC 3.6.1.9, 3.6.1.-). Catalysed by ectonucleotide pyrophosphatase/phosphodiesterase family member 1/3: ENPP3, ENPP1; putative bifunctional nucleoside triphosphate pyrophosphatase / methyltransferase: ASMTL.
- UMP <=> Uridine. UMP + H2O <=> Uridine + Orthophosphate (R00963, EC 3.1.3.5). Catalysed by 5'-nucleotidase: NT5C2, NT5C, 104143742, 104147730, NT5C1A, NT5M; 5'-nucleotidase: NT5E.
- UMP <=> Uridine. UTP + Uridine <=> UDP + UMP (R00967). Catalysed by uridine kinase: 104138088, UCK1, UCKL1, UCK2.
- UMP <=> Uridine. GTP + Uridine <=> GDP + UMP (R00968, EC 2.7.1.48). Catalysed by uridine kinase: 104138088, UCK1, UCKL1, UCK2.
- UMP <=> Uridine. ITP + Uridine <=> IDP + UMP (R00970). Catalysed by uridine kinase: 104138088, UCK1, UCKL1, UCK2.
- UMP <=> Uridine. dGTP + Uridine <=> dGDP + UMP (R01880). Catalysed by uridine kinase: 104138088, UCK1, UCKL1, UCK2.
- UMP <=> Uridine. dTTP + Uridine <=> dTDP + UMP (R02097). Catalysed by uridine kinase: 104138088, UCK1, UCKL1, UCK2.
- UMP <=> Uridine. dCTP + Uridine <=> dCDP + UMP (R02327). Catalysed by uridine kinase: 104138088, UCK1, UCKL1, UCK2.
- UMP <=> Uridine. dUTP + Uridine <=> dUDP + UMP (R02332). Catalysed by uridine kinase: 104138088, UCK1, UCKL1, UCK2.
- Riboflavin <=> FMN. FMN + H2O <=> Riboflavin + Orthophosphate (R00548, EC 3.1.3.2). Catalysed by low molecular weight phosphotyrosine protein phosphatase: ACP1; lysosomal acid phosphatase: ACP2 (104149270).
- FAD <=> FMN. FAD + H2O <=> AMP + FMN (R00160, EC 3.6.1.9). Catalysed by ectonucleotide pyrophosphatase/phosphodiesterase family member 1/3: ENPP3, ENPP1.
- Thiamin diphosphate <=> Thiamin monophosphate. Thiamin diphosphate + H2O <=> Thiamin monophosphate + Orthophosphate (R00615, EC 3.6.1.15). Catalysed by nucleoside-triphosphatase: NTPCR.
- Thiamin diphosphate <=> Thiamin triphosphate. Thiamin diphosphate + ADP <=> Thiamin triphosphate + AMP (R11319, EC 2.7.4.3). Catalysed by adenylate kinase: AK8, AK5, AK7, AK2.
- 1-Phosphatidyl-D-myo-inositol <=> Inositol 1-phosphate. 1-Phosphatidyl-D-myo-inositol + H2O <=> Inositol 1-phosphate + 1,2-Diacyl-sn-glycerol (R03332, EC 3.1.4.11). Catalysed by phosphatidylinositol phospholipase C, gamma-1: PLCG1, 104142512; phosphatidylinositol phospholipase C, delta: PLCD1, PLCD3, PLCD4; phosphatidylinositol phospholipase C, beta: PLCB2, PLCB1, PLCB4; phosphatidylinositol phospholipase C, gamma-2: PLCG2; phosphatidylinositol phospholipase C, epsilon: PLCE1; phosphatidylinositol phospholipase C, zeta: PLCZ1; phosphatidylinositol phospholipase C, eta: PLCH1, PLCH2.
- Inositol 1-phosphate <=> myo-Inositol. Inositol 1-phosphate + H2O <=> myo-Inositol + Orthophosphate (R01185, EC 3.1.3.25). Catalysed by myo-inositol-1(or 4)-monophosphatase: IMPA2, IMPA1.
- 1-Phosphatidyl-D-myo-inositol <=> 1-Phosphatidyl-1D-myo-inositol 3-phosphate. ATP + 1-Phosphatidyl-D-myo-inositol <=> ADP + 1-Phosphatidyl-1D-myo-inositol 3-phosphate (R03362, EC 2.7.1.137, 2.7.1.154). Catalysed by phosphatidylinositol 3-kinase: PIK3C3 (104138510); phosphatidylinositol-4-phosphate 3-kinase: 104140411, PIK3C2G (104142145).
- 1-Phosphatidyl-D-myo-inositol <=> 1-Phosphatidyl-1D-myo-inositol 3-phosphate. 1-Phosphatidyl-1D-myo-inositol 3-phosphate + H2O <=> 1-Phosphatidyl-D-myo-inositol + Orthophosphate (R03363, EC 3.1.3.64, 3.1.3.67). Catalysed by myotubularin: MTM1 (104142200); phosphatidylinositol-3,4,5-trisphosphate 3-phosphatase and dual-specificity protein phosphatase PTEN: PTEN (104144083).
- 1-Phosphatidyl-D-myo-inositol <=> 1-Phosphatidyl-1D-myo-inositol 4-phosphate. 1-Phosphatidyl-1D-myo-inositol 4-phosphate + H2O <=> 1-Phosphatidyl-D-myo-inositol + Orthophosphate (R11680, EC 3.1.3.-). Catalysed by phosphatidylinositol 4-phosphatase: SACM1L (104152555); phosphatidylinositol 4-phosphatase: INPP5F (104140075).
- 1-Phosphatidyl-1D-myo-inositol 4-phosphate <=> 1-Phosphatidyl-D-myo-inositol 4,5-bisphosphate. 1-Phosphatidyl-D-myo-inositol 4,5-bisphosphate + H2O <=> 1-Phosphatidyl-1D-myo-inositol 4-phosphate + Orthophosphate (R04404, EC 3.1.3.36). Catalysed by inositol polyphosphate 5-phosphatase INPP5B/F: OCRL (104142879), 104151541; inositol polyphosphate 5-phosphatase INPP5E: INPP5E (104138228); synaptojanin: SYNJ1 (104139458), SYNJ2 (104152029).
- 1-Phosphatidyl-1D-myo-inositol 4-phosphate <=> 1-Phosphatidyl-1D-myo-inositol 3,4-bisphosphate. ATP + 1-Phosphatidyl-1D-myo-inositol 4-phosphate <=> ADP + 1-Phosphatidyl-1D-myo-inositol 3,4-bisphosphate (R05795, EC 2.7.1.154). Catalysed by phosphatidylinositol-4-phosphate 3-kinase: 104140411, PIK3C2G.
- 1-Phosphatidyl-1D-myo-inositol 3,4-bisphosphate <=> 1-Phosphatidyl-1D-myo-inositol 3-phosphate. 1-Phosphatidyl-1D-myo-inositol 3,4-bisphosphate + H2O <=> 1-Phosphatidyl-1D-myo-inositol 3-phosphate + Orthophosphate (R07299, EC 3.1.3.66). Catalysed by inositol polyphosphate-4-phosphatase: INPP4A, INPP4B.
- (GlcN)1 (Ino-P)1 <=> 6-(alpha-D-glucosaminyl)-1D-myo-inositol. G00144 + H2O <=> 6-(alpha-D-glucosaminyl)-1D-myo-inositol + Phosphatidate (R06623, EC 3.1.4.50). Catalysed by glycosylphosphatidylinositol phospholipase D: GPLD1 (104153090).
- (GlcN)1 (Ino(acyl)-P)1 (Man)3 (EtN)1 (P)1 <=> (GlcN)1 (Ino(acyl)-P)1 (Man)4 (EtN)1 (P)1. Dolichyl phosphate D-mannose + G00149 <=> Dolichyl phosphate + G00140 (R07129, EC 2.4.1.-). Catalysed by GPI mannosyltransferase 4: PIGZ (104153216).
- (GlcN)1 (Ino(acyl)-P)1 (Man)4 (EtN)1 (P)1 <=> (GlcN)1 (Ino(acyl)-P)1 (Man)4 (EtN)2 (P)2. Phosphatidylethanolamine + G00140 <=> 1,2-Diacyl-sn-glycerol + G00141 (R05923, EC 2.7.-.-). Catalysed by GPI ethanolamine phosphate transferase 2/3 subunit F: PIGF; GPI ethanolamine phosphate transferase 3 subunit O: PIGO.
- (GlcN)1 (Ino(acyl)-P)1 (Man)4 (EtN)2 (P)2 <=> (GlcN)1 (Ino(acyl)-P)1 (Man)4 (EtN)3 (P)3. Phosphatidylethanolamine + G00141 <=> 1,2-Diacyl-sn-glycerol + G00151 (R05924, EC 2.7.-.-). Catalysed by GPI ethanolamine phosphate transferase 2/3 subunit F: PIGF; ethanolamine phosphate transferase 2 subunit G: PIGG.
- 2-Polyprenyl-6-methoxyphenol <=> 2-Polyprenyl-6-methoxy-1,4-benzoquinone. 2-Polyprenyl-6-methoxyphenol + Oxygen <=> 2-Polyprenyl-6-methoxy-1,4-benzoquinone + H2O (R08773, EC 1.14.13.-). Catalysed by 4-hydroxy-3-polyprenylbenzoate 5-hydroxylase / 2-methoxy-6-polyprenylphenol 4-hydroxylase: COQ6.
- 2-Polyprenyl-6-methoxy-1,4-benzoquinone <=> 2-Polyprenyl-3-methyl-6-methoxy-1,4-benzoquinone. 2-Polyprenyl-6-methoxy-1,4-benzoquinone + S-Adenosyl-L-methionine <=> 2-Polyprenyl-3-methyl-6-methoxy-1,4-benzoquinone + S-Adenosyl-L-homocysteine (R08774). Catalysed by 2-methoxy-6-polyprenyl-1,4-benzoquinol methylase: COQ5.
- 2-Polyprenyl-3-methyl-6-methoxy-1,4-benzoquinone <=> 2-Polyprenyl-3-methyl-5-hydroxy-6-methoxy-1,4-benzoquinone. 2-Polyprenyl-3-methyl-6-methoxy-1,4-benzoquinone + Reduced acceptor + Oxygen <=> 2-Polyprenyl-3-methyl-5-hydroxy-6-methoxy-1,4-benzoquinone + Acceptor + H2O (R08775, EC 1.14.13.-). Catalysed by 3-demethoxyubiquinol 3-hydroxylase: COQ7.
- UDP-glucose <=> D-Glucose 1-phosphate. UDP-glucose + H2O <=> UMP + D-Glucose 1-phosphate (R00287, EC 3.6.1.9). Catalysed by ectonucleotide pyrophosphatase/phosphodiesterase family member 1/3: ENPP3, ENPP1.
- Sucrose <=> D-Glucose + D-Fructose. Sucrose + H2O <=> D-Fructose + D-Glucose (R00801, EC 3.2.1.20). Catalysed by maltase-glucoamylase: SI, 104140063; lysosomal alpha-glucosidase: GAA (104149175), 104153970; neutral alpha-glucosidase C: GANC (104150436).
- D-Glucose 1-phosphate <=> alpha-D-Glucose 1,6-bisphosphate. 3-Phospho-D-glyceroyl phosphate + D-Glucose 1-phosphate <=> 3-Phospho-D-glycerate + alpha-D-Glucose 1,6-bisphosphate (R01660, EC 2.7.1.106). Catalysed by glucose-1,6-bisphosphate synthase: PGM2L1 (104144678).
- UDP-glucuronate <=> D-Glucuronate. UDP-glucuronate + H2O <=> UDP + D-Glucuronate (R08615, EC 2.4.1.17). Catalysed by glucuronosyltransferase: 104148574, 104148577, 104152064.
- D-Glucuronolactone <=> D-Glucarate. D-Glucuronolactone + NAD+ + 2 H2O <=> D-Glucarate + NADH + H+ (R02957, EC 1.2.1.3). Catalysed by aldehyde dehydrogenase (NAD+): 104142835, ALDH2; aldehyde dehydrogenase family 9 member A1: ALDH9A1; aldehyde dehydrogenase family 7 member A1: ALDH7A1.
- L-Arabitol <=> L-Arabinose. L-Arabitol + NAD+ <=> L-Arabinose + NADH + H+ (R01758, EC 1.1.1.21). Catalysed by aldehyde reductase: 104147261, 104147371, 104147373, 104147374.
- L-Arabitol <=> L-Arabinose. L-Arabitol + NADP+ <=> L-Arabinose + NADPH + H+ (R01759, EC 1.1.1.21). Catalysed by aldehyde reductase: 104147261, 104147371, 104147373, 104147374.
- (GlcNAc)3 (Man)3 (Asn)1 <=> (GlcNAc)3 (LFuc)1 (Man)3 (Asn)1. GDP-L-fucose + G00014 <=> GDP + G10770 (R09319, EC 2.4.1.68). Catalysed by glycoprotein 6-alpha-L-fucosyltransferase: FUT8.
- (Gal)1 (GlcNAc)3 (LFuc)1 (Man)3 (Asn)1 <=> (Gal)1 (GlcNAc)2 (LFuc)1 (Man)3 (Asn)1. G13057 + H2O <=> N-Acetyl-D-glucosamine + G13058 (R09323, EC 3.2.1.52). Catalysed by hexosaminidase: HEXDC (104143650).
- Indole-3-acetaldehyde <=> Indole-3-acetate. Indole-3-acetaldehyde + NAD+ + H2O <=> Indole-3-acetate + NADH + H+ (R02678, EC 1.2.1.3). Catalysed by aldehyde dehydrogenase (NAD+): 104142835, ALDH2; aldehyde dehydrogenase family 9 member A1: ALDH9A1; aldehyde dehydrogenase family 7 member A1: ALDH7A1.
- L-Tryptophan <=> Indolepyruvate. L-Tryptophan + H2O + Oxygen <=> Indolepyruvate + Ammonia + Hydrogen peroxide (R00677, EC 1.4.3.2). Catalysed by L-amino-acid oxidase: IL4I1.
- 3,4-Dihydroxyphenylacetaldehyde <=> 3,4-Dihydroxyphenylacetate. 3,4-Dihydroxyphenylacetaldehyde + NAD+ + H2O <=> 3,4-Dihydroxyphenylacetate + NADH + H+ (R03300, EC 1.2.1.5). Catalysed by aldehyde dehydrogenase (NAD(P)+): 104149103, 104149107.
- 3,4-Dihydroxyphenylacetaldehyde <=> 3,4-Dihydroxyphenylacetate. 3,4-Dihydroxyphenylacetaldehyde + NADP+ + H2O <=> 3,4-Dihydroxyphenylacetate + NADPH + H+ (R03302, EC 1.2.1.5). Catalysed by aldehyde dehydrogenase (NAD(P)+): 104149103, 104149107.
- L-Formylkynurenine <=> Formylanthranilate. L-Formylkynurenine + H2O <=> Formylanthranilate + L-Alanine (R03936, EC 3.7.1.3). Catalysed by kynureninase: KYNU.
- Formylanthranilate <=> Anthranilate. Formylanthranilate + H2O <=> Formate + Anthranilate (R00988, EC 3.5.1.9). Catalysed by arylformamidase: AFMID.
- Anthranilate <=> L-Kynurenine. L-Kynurenine + H2O <=> Anthranilate + L-Alanine (R00987, EC 3.7.1.3). Catalysed by kynureninase: KYNU.
- L-Kynurenine <=> 4-(2-Aminophenyl)-2,4-dioxobutanoate. L-Kynurenine + 2-Oxoglutarate <=> 4-(2-Aminophenyl)-2,4-dioxobutanoate + L-Glutamate (R01956, EC 2.6.1.7). Catalysed by kynurenine---oxoglutarate transaminase / cysteine-S-conjugate beta-lyase / glutamine---phenylpyruvate transaminase: CCBL2, CCBL1; kynurenine/2-aminoadipate aminotransferase: AADAT.
- 3-Hydroxyanthranilate <=> Cinnavalininate. 2 3-Hydroxyanthranilate + 4 Oxygen <=> Cinnavalininate + 2 Superoxide + 2 Hydrogen peroxide + 2 H+ (R02670, EC 1.11.1.6). Catalysed by catalase: CAT.
- Nicotinate D-ribonucleotide <=> Nicotinate. Nicotinate D-ribonucleotide + Diphosphate + ADP + Orthophosphate <=> Nicotinate + 5-Phospho-alpha-D-ribose 1-diphosphate + ATP + H2O + H+ (R01724, EC 6.3.4.21). Catalysed by nicotinate phosphoribosyltransferase: NAPRT (104142514).
- 1-Methylnicotinamide <=> N1-Methyl-4-pyridone-5-carboxamide. 1-Methylnicotinamide + Oxygen + H2O <=> N1-Methyl-4-pyridone-5-carboxamide + Hydrogen peroxide + H+ (R04085, EC 1.2.3.1). Catalysed by aldehyde oxidase: AOX1, 104150187.
- 1-Methylnicotinamide <=> N1-Methyl-2-pyridone-5-carboxamide. 1-Methylnicotinamide + Oxygen + H2O <=> N1-Methyl-2-pyridone-5-carboxamide + Hydrogen peroxide + H+ (R08408, EC 1.2.3.1). Catalysed by aldehyde oxidase: AOX1, 104150187.
- Nicotinate D-ribonucleotide <=> Deamino-NAD+. Deamino-NAD+ + H2O <=> AMP + Nicotinate D-ribonucleotide (R03004, EC 3.6.1.22, 3.6.1.9). Catalysed by ectonucleotide pyrophosphatase/phosphodiesterase family member 1/3: ENPP3, ENPP1; NAD+ diphosphatase: NUDT12 (104140164), NUDT13 (104144380).
- Nicotinate D-ribonucleotide <=> Nicotinate D-ribonucleoside. Nicotinate D-ribonucleotide + H2O <=> Nicotinate D-ribonucleoside + Orthophosphate (R03346, EC 3.1.3.5). Catalysed by 5'-nucleotidase: NT5C2, NT5C, 104143742, 104147730, NT5C1A, NT5M; 5'-nucleotidase: NT5E.
- Nicotinate D-ribonucleoside <=> Nicotinate. Nicotinate D-ribonucleoside + Orthophosphate <=> Nicotinate + alpha-D-Ribose 1-phosphate + H+ (R02295, EC 2.4.2.1). Catalysed by purine-nucleoside phosphorylase: PNP.
- Nicotinate D-ribonucleotide <=> Nicotinate D-ribonucleoside. Nicotinate D-ribonucleotide + ADP <=> Nicotinate D-ribonucleoside + ATP (R03347, EC 2.7.1.173). Catalysed by nicotinamide/nicotinate riboside kinase: NMRK1 (104142757), NMRK2 (104145764), 104148407.
- NAD+ <=> Nicotinamide. NAD+ + H2O <=> Nicotinamide + ADP-ribose (R00102, EC 3.2.2.6). Catalysed by ADP-ribosyl cyclase 1: CD38 (104143030); ADP-ribosyl cyclase 2: BST1 (104143028); NAD(+) hydrolase SARM1: SARM1 (104138714).
- NAD+ <=> NADP+. ATP + NAD+ <=> ADP + NADP+ (R00104, EC 2.7.1.23). Catalysed by NAD+ kinase: NADK (104141937), NADK2 (104147786).
- NAD+ <=> Nicotinamide. NAD+ + Histone N6-acetyl-L-lysine + H2O <=> Nicotinamide + Histone-L-lysine + O-Acetyl-ADP-ribose + H+ (R10633, EC 2.3.1.286). Catalysed by NAD-dependent protein deacetylase sirtuin 1: SIRT1 (104144887); NAD-dependent protein deacetylase sirtuin 3: SIRT3 (104149781); NAD-dependent protein deacetylase/lipoamidase sirtuin 4: SIRT4 (104152221); NAD-dependent protein deacetylase sirtuin 5: SIRT5 (104153073); NAD-dependent protein deacetylase sirtuin 6: SIRT6 (104145777); NAD-dependent protein deacetylase sirtuin 7: SIRT7 (104140213).
- NAD+ <=> Nicotinamide. NAD+ + Protein N6-acetyl-L-lysine + H2O <=> Nicotinamide + Protein lysine + O-Acetyl-ADP-ribose + H+ (R10634, EC 2.3.1.286). Catalysed by NAD-dependent protein deacetylase sirtuin 1: SIRT1; NAD-dependent protein deacetylase sirtuin 3: SIRT3; NAD-dependent protein deacetylase/lipoamidase sirtuin 4: SIRT4; NAD-dependent protein deacetylase sirtuin 5: SIRT5; NAD-dependent protein deacetylase sirtuin 6: SIRT6; NAD-dependent protein deacetylase sirtuin 7: SIRT7.
- NAD+ <=> NADP+. NADPH + NAD+ + H+ <=> NADP+ + NADH + H+ (R13176, EC 7.1.1.1). Catalysed by proton-translocating NAD(P)+ transhydrogenase: NNT (104140563).
- dGDP <=> dGTP. dGTP + Pyruvate <=> dGDP + Phosphoenolpyruvate (R01858, EC 2.7.1.40). Catalysed by pyruvate kinase: PKM.
- dGDP <=> dGMP. ATP + dGMP <=> ADP + dGDP (R02090, EC 2.7.4.8). Catalysed by guanylate kinase: GUK1.
- dCDP <=> dCMP. ATP + dCMP <=> ADP + dCDP (R01665, EC 2.7.4.14). Catalysed by UMP-CMP kinase: CMPK1; UMP-CMP kinase 2, mitochondrial: CMPK2.
- Links Enzyme N6-(lipoyl)lysine + 4-Methyl-2-oxopentanoate and [Dihydrolipoyllysine-residue (2-methylpropanoyl)transferase] S-(3-methylbutanoyl)dihydrolipoyllysine. 4-Methyl-2-oxopentanoate + Enzyme N6-(lipoyl)lysine <=> [Dihydrolipoyllysine-residue (2-methylpropanoyl)transferase] S-(3-methylbutanoyl)dihydrolipoyllysine + CO2 (R01702, EC 1.2.4.4). Catalysed by 2-oxoisovalerate dehydrogenase E1 component subunit beta: BCKDHB.
- L-Arginine <=> N(omega)-Hydroxyarginine. L-Arginine + Oxygen + NADPH + H+ <=> N(omega)-Hydroxyarginine + NADP+ + H2O (R00558, EC 1.14.13.39). Catalysed by nitric-oxide synthase, brain: NOS1 (104144123); nitric-oxide synthase, inducible: NOS2 (104154153).
- N(omega)-Hydroxyarginine <=> Nitric oxide. NADPH + 2 N(omega)-Hydroxyarginine + 2 Oxygen + H+ <=> NADP+ + 2 Nitric oxide + 2 L-Citrulline + 2 H2O (R00111, EC 1.14.13.39). Catalysed by nitric-oxide synthase, brain: NOS1; nitric-oxide synthase, inducible: NOS2.
- 4-Guanidinobutanoate <=> 4-Aminobutanoate. L-Arginine + 4-Aminobutanoate <=> L-Ornithine + 4-Guanidinobutanoate (R01989, EC 2.1.4.1). Catalysed by glycine amidinotransferase: GATM.
- 4-Aminobutanoate <=> Homocarnosine. Homocarnosine + H2O <=> 4-Aminobutanoate + L-Histidine (R01992, EC 3.4.13.18, 3.4.13.20). Catalysed by beta-Ala-His dipeptidase: CNDP1; cytosolic nonspecific dipeptidase: CNDP2.
- 4-Guanidinobutanoate <=> 4-Aminobutanoate. 4-Guanidinobutanoate + H2O <=> 4-Aminobutanoate + Urea (R01990, EC 3.5.3.7). Catalysed by taurocyamine/4-guanidinobutanoate/3-guanidinopropanoate hydrolase: AGMAT (104153651).
- D-Arginine <=> 5-Guanidino-2-oxopentanoate. D-Arginine + H2O + Oxygen <=> 5-Guanidino-2-oxopentanoate + Ammonia + Hydrogen peroxide (R02923, EC 1.4.3.3). Catalysed by D-amino-acid oxidase: DAO.
- L-Citrulline <=> L-Arginine. 2 L-Arginine + 4 Oxygen + 3 NADPH + 3 H+ <=> 2 Nitric oxide + 2 L-Citrulline + 3 NADP+ + 4 H2O (R00557, EC 1.14.13.39). Catalysed by nitric-oxide synthase, brain: NOS1; nitric-oxide synthase, inducible: NOS2.
- Pyridoxal phosphate <=> Pyridoxamine phosphate. Pyridoxamine phosphate + H2O + Oxygen <=> Pyridoxal phosphate + Ammonia + Hydrogen peroxide (R00277, EC 1.4.3.5). Catalysed by pyridoxamine 5'-phosphate oxidase: PNPO.
- Pyridoxamine phosphate <=> Pyridoxamine. ATP + Pyridoxamine <=> ADP + Pyridoxamine phosphate (R02493, EC 2.7.1.35). Catalysed by pyridoxine kinase: PDXK.
- Pyridoxamine phosphate <=> Pyridoxamine. Pyridoxamine + Orthophosphate <=> Pyridoxamine phosphate + H2O (R02494, EC 3.1.3.74). Catalysed by pyridoxal phosphatase: PDXP; pyridoxal phosphate phosphatase PHOSPHO2: PHOSPHO2.
- D-Gluconic acid <=> D-Glucono-1,5-lactone. D-Glucono-1,5-lactone + H2O <=> D-Gluconic acid (R01519, EC 3.1.1.17). Catalysed by gluconolactonase: 104138681, 104138682.
- D-Gluconic acid <=> 6-Phospho-D-gluconate. ATP + D-Gluconic acid <=> ADP + 6-Phospho-D-gluconate (R01737, EC 2.7.1.12). Catalysed by gluconokinase: IDNK (104140643), 104144873.
- Tryptamine <=> Indole-3-acetaldehyde. Tryptamine + H2O + Oxygen <=> Indole-3-acetaldehyde + Ammonia + Hydrogen peroxide (R02173, EC 1.4.3.4). Catalysed by monoamine oxidase: MAOB, 104147136.
- Pregnenolone <=> 3beta-Hydroxypregn-5-en-20-one sulfate. Pregnenolone + Sulfate <=> 3beta-Hydroxypregn-5-en-20-one sulfate + H2O (R08942, EC 3.1.6.2). Catalysed by steryl-sulfatase: STS.
- Pregnenolone <=> 3beta-Hydroxypregn-5-en-20-one sulfate. Pregnenolone + 3'-Phosphoadenylyl sulfate <=> 3beta-Hydroxypregn-5-en-20-one sulfate + Adenosine 3',5'-bisphosphate (R08978, EC 2.8.2.2). Catalysed by alcohol sulfotransferase: SULT2B1.
- 17alpha-Hydroxyprogesterone <=> Androstenedione. 17alpha-Hydroxyprogesterone + [Reduced NADPH---hemoprotein reductase] + Oxygen <=> Androstenedione + Acetate + [Oxidized NADPH---hemoprotein reductase] + H2O (R08518, EC 1.14.14.32). Catalysed by steroid 17alpha-monooxygenase / 17alpha-hydroxyprogesterone deacetylase: 104138131.
- 11beta-Hydroxyandrost-4-ene-3,17-dione <=> Adrenosterone. 11beta-Hydroxyandrost-4-ene-3,17-dione + NADP+ <=> Adrenosterone + NADPH + H+ (R04758, EC 1.1.1.146). Catalysed by corticosteroid 11-beta-dehydrogenase isozyme 1: 104142316, 104142317, 104152222.
- Androstenedione <=> 5alpha-Androstane-3,17-dione. 5alpha-Androstane-3,17-dione + NADP+ <=> Androstenedione + NADPH + H+ (R10242, EC 1.3.1.22). Catalysed by 3-oxo-5-alpha-steroid 4-dehydrogenase 1: SRD5A1; 3-oxo-5-alpha-steroid 4-dehydrogenase 2: SRD5A2; 3-oxo-5-alpha-steroid 4-dehydrogenase 3 / polyprenol reductase: SRD5A3.
- 5alpha-Androstane-3,17-dione <=> Dihydrotestosterone. 5alpha-Androstane-3,17-dione + NADPH + H+ <=> Dihydrotestosterone + NADP+ (R13220, EC 1.1.1.64). Catalysed by testosterone 17beta-dehydrogenase (NADP+): 104139668, 104141818.
- Androsterone <=> 5alpha-Androstane-3,17-dione. Androsterone + NAD+ <=> 5alpha-Androstane-3,17-dione + NADH + H+ (R02476, EC 1.1.1.-). Catalysed by retinol dehydrogenase / 3alpha-hydroxysteroid dehydrogenase: DHRS9.
- Androsterone <=> Androsterone glucuronide. Androsterone + UDP-glucuronate <=> Androsterone glucuronide + UDP (R02478, EC 2.4.1.17). Catalysed by glucuronosyltransferase: 104148574, 104148577, 104152064.
- Progesterone <=> 5beta-Pregnane-3,20-dione. 5beta-Pregnane-3,20-dione + Acceptor <=> Progesterone + Reduced acceptor (R02215, EC 1.3.99.6). Catalysed by 3-oxo-5-beta-steroid 4-dehydrogenase: AKR1D1.
- Progesterone <=> 5beta-Pregnane-3,20-dione. Progesterone + NADPH + H+ <=> 5beta-Pregnane-3,20-dione + NADP+ (R02219, EC 1.3.1.3). Catalysed by 3-oxo-5-beta-steroid 4-dehydrogenase: AKR1D1.
- Dehydroepiandrosterone <=> Dehydroepiandrosterone sulfate. Dehydroepiandrosterone sulfate + H2O <=> Dehydroepiandrosterone + Sulfate (R03404, EC 3.1.6.2). Catalysed by steryl-sulfatase: STS.
- Dehydroepiandrosterone <=> Dehydroepiandrosterone sulfate. 3'-Phosphoadenylyl sulfate + Dehydroepiandrosterone <=> Adenosine 3',5'-bisphosphate + Dehydroepiandrosterone sulfate (R03405, EC 2.8.2.2). Catalysed by alcohol sulfotransferase: SULT2B1.
- Estrone <=> Estradiol-17beta. Estradiol-17beta + NAD+ <=> Estrone + NADH + H+ (R02352, EC 1.1.1.62). Catalysed by 17beta-estradiol 17-dehydrogenase / very-long-chain 3-oxoacyl-CoA reductase: HSD17B12 (104149276); 17beta-estradiol 17-dehydrogenase / 3alpha(17beta)-hydroxysteroid dehydrogenase (NAD+): HSD17B2; 17beta-estradiol 17-dehydrogenase / 3beta-hydroxysteroid 3-dehydrogenase: HSD17B7.
- Estradiol-17beta <=> 19-Oxotestosterone. 19-Oxotestosterone + Oxygen + [Reduced NADPH---hemoprotein reductase] <=> Estradiol-17beta + Formate + [Oxidized NADPH---hemoprotein reductase] + H2O (R03087, EC 1.14.14.14). Catalysed by aromatase: 104148271.
- 19-Oxotestosterone <=> 19-Hydroxytestosterone. 19-Hydroxytestosterone + [Reduced NADPH---hemoprotein reductase] + Oxygen <=> 19-Oxotestosterone + [Oxidized NADPH---hemoprotein reductase] + 2 H2O (R04761, EC 1.14.14.14). Catalysed by aromatase: 104148271.
- 19-Hydroxytestosterone <=> Testosterone. Testosterone + [Reduced NADPH---hemoprotein reductase] + Oxygen <=> 19-Hydroxytestosterone + [Oxidized NADPH---hemoprotein reductase] + H2O (R02501, EC 1.14.14.14). Catalysed by aromatase: 104148271.
- Testosterone <=> Androstenediol. Testosterone + H+ + NADH <=> Androstenediol + NAD+ (R02499, EC 1.1.1.145, 5.3.3.1). Catalysed by 3beta-hydroxy-Delta5-steroid dehydrogenase / steroid Delta-isomerase: 104150689.
- Estriol <=> 16alpha-Hydroxyestrone. Estriol + NAD+ <=> 16alpha-Hydroxyestrone + NADH + H+ (R04681, EC 1.1.1.62). Catalysed by 17beta-estradiol 17-dehydrogenase / very-long-chain 3-oxoacyl-CoA reductase: HSD17B12; 17beta-estradiol 17-dehydrogenase / 3alpha(17beta)-hydroxysteroid dehydrogenase (NAD+): HSD17B2; 17beta-estradiol 17-dehydrogenase / 3beta-hydroxysteroid 3-dehydrogenase: HSD17B7.
- Estriol <=> 16alpha-Hydroxyestrone. Estriol + NADP+ <=> 16alpha-Hydroxyestrone + NADPH + H+ (R04682, EC 1.1.1.62). Catalysed by 17beta-estradiol 17-dehydrogenase / very-long-chain 3-oxoacyl-CoA reductase: HSD17B12; 17beta-estradiol 17-dehydrogenase / 3alpha(17beta)-hydroxysteroid dehydrogenase (NAD+): HSD17B2; 17beta-estradiol 17-dehydrogenase / 3beta-hydroxysteroid 3-dehydrogenase: HSD17B7.
- Estrone <=> Estradiol-17beta. Estradiol-17beta + NADP+ <=> Estrone + NADPH + H+ (R02353, EC 1.1.1.62). Catalysed by 17beta-estradiol 17-dehydrogenase / very-long-chain 3-oxoacyl-CoA reductase: HSD17B12; 17beta-estradiol 17-dehydrogenase / 3alpha(17beta)-hydroxysteroid dehydrogenase (NAD+): HSD17B2; 17beta-estradiol 17-dehydrogenase / 3beta-hydroxysteroid 3-dehydrogenase: HSD17B7.
- Estrone <=> 16alpha-Hydroxyestrone. Estrone + H+ + Oxygen + NADPH <=> 16alpha-Hydroxyestrone + NADP+ + H2O (R02356, EC 1.14.14.1). Catalysed by cytochrome P450 family 3 subfamily A: 104153925.
- Thymidine <=> dTMP. ATP + Thymidine <=> ADP + dTMP (R01567, EC 2.7.1.21). Catalysed by thymidine kinase: TK1 (104140185), TK2 (104143973).
- dTMP <=> dTDP. dTDP + H2O <=> dTMP + Orthophosphate (R02092, EC 3.6.1.5). Catalysed by apyrase: ENTPD8, 104139807, 104139808, ENTPD1, ENTPD3.
- dTDP <=> dTTP. dTTP + H2O <=> dTDP + Orthophosphate (R02095, EC 3.6.1.5). Catalysed by apyrase: ENTPD8, 104139807, 104139808, ENTPD1, ENTPD3.
- dTTP <=> dTMP. dTTP + H2O <=> dTMP + Diphosphate (R11323, EC 3.6.1.9, 3.6.1.-). Catalysed by ectonucleotide pyrophosphatase/phosphodiesterase family member 1/3: ENPP3, ENPP1; putative bifunctional nucleoside triphosphate pyrophosphatase / methyltransferase: ASMTL.
- Thymidine <=> dTMP. dTMP + H2O <=> Thymidine + Orthophosphate (R01569, EC 3.1.3.5, 3.1.3.89). Catalysed by 5'-nucleotidase: NT5C2, NT5C, 104143742, 104147730, NT5C1A, NT5M; 5'-deoxynucleotidase: HDDC2; 5'-nucleotidase: NT5E.
- iGb3-Cer + UDP-N-acetyl-D-galactosamine <=> iGb4-Cer. UDP-N-acetyl-D-galactosamine + iGb3-Cer <=> UDP + iGb4-Cer (R11321, EC 2.4.1.79). Catalysed by galactosylgalactosylglucosylceramide beta-D-acetylgalactosaminyltransferase: B3GALNT1.
- iGb4-Cer + UDP-N-acetyl-D-galactosamine <=> (Gal)2 (GalNAc)2 (Glc)1 (Cer)1. UDP-N-acetyl-D-galactosamine + iGb4-Cer <=> UDP + G02977 (R11322, EC 2.4.1.88). Catalysed by globoside alpha-N-acetylgalactosaminyltransferase: GBGT1 (104138245).
- Thomsen-Friedenreich antigen <=> Sialyl T antigen. CMP-N-acetylneuraminate + Thomsen-Friedenreich antigen <=> CMP + Sialyl T antigen (R05913, EC 2.4.3.4). Catalysed by beta-galactoside alpha-2,3-sialyltransferase (sialyltransferase 4A): ST3GAL1 (104140614); beta-galactoside alpha-2,3-sialyltransferase (sialyltransferase 4B): ST3GAL2 (104147134).
- Sialyl T antigen <=> (Gal)1 (GalNAc)1 (Neu5Ac)2 (Ser/Thr)1. CMP-N-acetylneuraminate + Sialyl T antigen <=> CMP + G00027 (R05914, EC 2.4.3.3, 2.4.3.7). Catalysed by N-acetylgalactosaminide alpha-2,6-sialyltransferase (sialyltransferase 7C): ST6GALNAC3 (104141449); alpha-N-acetylgalactosaminide alpha-2,6-sialyltransferase (sialyltransferase 7A): ST6GALNAC1 (104139980); alpha-N-acetylgalactosaminide alpha-2,6-sialyltransferase (sialyltransferase 7B): ST6GALNAC2 (104139979), 104147854.
- (GalNAc)1 (GlcNAc)1 (Ser/Thr)1 <=> (Gal)1 (GalNAc)1 (GlcNAc)1 (Ser/Thr)1. UDP-D-galactose + G00031 <=> UDP + G00032 (R07628, EC 2.4.1.-). Catalysed by beta-1,4-galactosyltransferase 5: B4GALT5.
- Biotin <=> Biotinyl-5'-AMP. ATP + Biotin <=> Diphosphate + Biotinyl-5'-AMP (R01074, EC 6.3.4.10, 6.3.4.11, 6.3.4.15, 6.3.4.9). Catalysed by biotin---protein ligase: HLCS (104139431).
- Biotinyl-5'-AMP <=> Holo-[carboxylase]. Biotinyl-5'-AMP + Apo-[carboxylase] <=> AMP + Holo-[carboxylase] (R05145, EC 6.3.4.10, 6.3.4.11, 6.3.4.15, 6.3.4.9). Catalysed by biotin---protein ligase: HLCS.
- HCO3- <=> CO2. HCO3- + H+ <=> CO2 + H2O (R10092, EC 4.2.1.1). Catalysed by carbonic anhydrase: CA5A (104140927), CA8 (104143206), 104143948, 104143949, 104143950, CA3 (104143951), CA7 (104143978), CA9 (104147768), CA12 (104148436); carbonic anhydrase 2: 104143953; carbonic anhydrase 4: CA4 (104142764).
- Starch <=> alpha-D-Glucose. Starch + H2O <=> D-Glucose + Starch (R01790, EC 3.2.1.3). Catalysed by maltase-glucoamylase: SI, 104140063.
- Maltose <=> D-Glucose. Maltose + H2O <=> 2 D-Glucose (R00028, EC 3.2.1.20). Catalysed by maltase-glucoamylase: SI, 104140063; lysosomal alpha-glucosidase: GAA, 104153970; neutral alpha-glucosidase C: GANC.
- 6-Pyruvoyltetrahydropterin <=> 6-Lactoyl-5,6,7,8-tetrahydropterin. 6-Lactoyl-5,6,7,8-tetrahydropterin + NADP+ <=> 6-Pyruvoyltetrahydropterin + NADPH + H+ (R04285, EC 1.1.1.184, 1.1.1.21). Catalysed by aldehyde reductase: 104147261, 104147371, 104147373, 104147374; carbonyl reductase 1: 104139438.
- 6-Lactoyl-5,6,7,8-tetrahydropterin <=> Tetrahydrobiopterin. Tetrahydrobiopterin + NADP+ <=> 6-Lactoyl-5,6,7,8-tetrahydropterin + NADPH + H+ (R01813, EC 1.1.1.153). Catalysed by sepiapterin reductase: SPR.
- Tetrahydrobiopterin <=> Dihydrobiopterin. Dihydrobiopterin + NADH + H+ <=> Tetrahydrobiopterin + NAD+ (R01793, EC 1.5.1.34). Catalysed by dihydropteridine reductase: QDPR (104143108).
- 7,8-Dihydrobiopterin <=> Sepiapterin. 7,8-Dihydrobiopterin + NADP+ <=> Sepiapterin + NADPH + H+ (R02975, EC 1.1.1.153, 1.1.1.184). Catalysed by sepiapterin reductase: SPR; carbonyl reductase 1: 104139438.
- Tetrahydrobiopterin <=> Dihydrobiopterin. Dihydrobiopterin + NADPH + H+ <=> Tetrahydrobiopterin + NADP+ (R01794, EC 1.5.1.34). Catalysed by dihydropteridine reductase: QDPR.
- Tetrahydrobiopterin <=> 4a-Hydroxytetrahydrobiopterin. L-Phenylalanine + Tetrahydrobiopterin + Oxygen <=> L-Tyrosine + 4a-Hydroxytetrahydrobiopterin (R07211, EC 1.14.16.1). Catalysed by phenylalanine-4-hydroxylase: PAH.
- 4a-Hydroxytetrahydrobiopterin <=> Dihydrobiopterin. 4a-Hydroxytetrahydrobiopterin <=> Dihydrobiopterin + H2O (R04734, EC 4.2.1.96). Catalysed by 4a-hydroxytetrahydrobiopterin dehydratase: PCBD1 (104144543), PCBD2 (104148449).
- Tetrahydrobiopterin <=> 4a-Hydroxytetrahydrobiopterin. L-Tyrosine + Tetrahydrobiopterin + Oxygen <=> 3,4-Dihydroxy-L-phenylalanine + 4a-Hydroxytetrahydrobiopterin (R07212, EC 1.14.16.2). Catalysed by tyrosine 3-monooxygenase: TH, 104147401.
- Tetrahydrobiopterin <=> 4a-Hydroxytetrahydrobiopterin. L-Tryptophan + Tetrahydrobiopterin + Oxygen <=> 5-Hydroxy-L-tryptophan + 4a-Hydroxytetrahydrobiopterin (R07213, EC 1.14.16.4). Catalysed by tryptophan 5-monooxygenase: TPH1, TPH2.
- Tetrahydrobiopterin <=> 6-(1'-Hydroxy-2'-oxopropyl)-tetrahydropterin. Tetrahydrobiopterin + NADP+ <=> 6-(1'-Hydroxy-2'-oxopropyl)-tetrahydropterin + NADPH + H+ (R11764, EC 1.1.1.21). Catalysed by aldehyde reductase: 104147261, 104147371, 104147373, 104147374.
- 6-(1'-Hydroxy-2'-oxopropyl)-tetrahydropterin <=> 6-Pyruvoyltetrahydropterin. 6-(1'-Hydroxy-2'-oxopropyl)-tetrahydropterin + NADP+ <=> 6-Pyruvoyltetrahydropterin + NADPH + H+ (R11763, EC 1.1.1.153). Catalysed by sepiapterin reductase: SPR.
- Tetrahydrobiopterin <=> 7,8-Dihydrobiopterin. Tetrahydrobiopterin + NADP+ <=> 7,8-Dihydrobiopterin + NADPH + H+ (R11765, EC 1.5.1.3). Catalysed by dihydrofolate reductase: DHFR.
- N-Acetylneuraminate <=> N-Acetyl-D-mannosamine. N-Acetylneuraminate <=> N-Acetyl-D-mannosamine + Pyruvate (R01811, EC 4.1.3.3). Catalysed by N-acetylneuraminate lyase: NPL (104142632).
- Tyramine <=> 4-Hydroxyphenylacetaldehyde. Tyramine + H2O + Oxygen <=> 4-Hydroxyphenylacetaldehyde + Ammonia + Hydrogen peroxide (R02382, EC 1.4.3.21, 1.4.3.4). Catalysed by monoamine oxidase: MAOB, 104147136; primary-amine oxidase: 104152650, 104153612, AOC3.
- Very-long-chain acyl-CoA <=> Very-long-chain trans-2,3-dehydroacyl-CoA. Very-long-chain acyl-CoA + NADP+ <=> Very-long-chain trans-2,3-dehydroacyl-CoA + NADPH + H+ (R10828, EC 1.3.1.93). Catalysed by very-long-chain enoyl-CoA reductase: TECR (104151282).
- 1,3-Diaminopropane <=> 3-Aminopropanal. 1,3-Diaminopropane + Oxygen + H2O <=> 3-Aminopropanal + Ammonia + Hydrogen peroxide (R03139, EC 1.4.3.21). Catalysed by primary-amine oxidase: 104152650, 104153612, AOC3.
- Sphinganine 1-phosphate <=> Ethanolamine phosphate. Sphinganine 1-phosphate <=> Ethanolamine phosphate + Hexadecanal (R02464, EC 4.1.2.27). Catalysed by sphinganine-1-phosphate aldolase: SGPL1.
- Ethanolamine phosphate <=> Acetaldehyde. Ethanolamine phosphate + H2O <=> Acetaldehyde + Ammonia + Orthophosphate (R00748, EC 4.2.3.2). Catalysed by ethanolamine-phosphate phospho-lyase: ETNPPL (104153472).
- Sphinganine <=> Dihydroceramide. Dihydroceramide + H2O <=> Fatty acid + Sphinganine (R06518, EC 3.5.1.23). Catalysed by dihydroceramidase: ACER3 (104152798); acid ceramidase: ASAH1; neutral ceramidase: 104144903.
